One subsystem of GCA_000026225.1 (dienerlab/2026_strain_course), a genome-scale metabolic model of an organism or community that the file does not name: 8 reactions and 12 genes.

1. 4-hydroxybenzaldehyde:NAD+ oxidoreductase, EC 1.2.1.28
   H2O + NAD + p-Hydroxybenzaldehyde ⇌ 2 H+ + NADH + 4-Hydroxybenzoate  (cytosol)
   Genes: CU928158_2_1428 or CU928158_2_1518 or CU928158_2_2914 or CU928158_2_382

2. Benzaldehyde:NAD+ oxidoreductase, EC 1.2.1.29
   H2O + NAD + Benzaldehyde ⇌ 2 H+ + NADH + Benzoate  (cytosol)
   Genes: CU928158_2_1428 or CU928158_2_1459 or CU928158_2_1518 or CU928158_2_2914 or CU928158_2_382

3. Phenylethylalcohol:NAD+ oxidoreductase, EC 1.1.1.1
   NAD + 2-phenylethanol ⇌ H+ + NADH + alpha-Tolualdehyde  (cytosol)
   Genes: CU928158_2_1405 or CU928158_2_1488 or CU928158_2_1617 or CU928158_2_1886 or CU928158_2_3405 or CU928158_2_3656 or CU928158_2_667

4. 4-Hydroxyphenylethanol:NAD+ oxidoreductase, EC 1.1.1.1
   NAD + Tyrosol ⇌ H+ + NADH + 4-Hydroxyphenylacetaldehyde  (cytosol)
   Genes: CU928158_2_1405 or CU928158_2_1488 or CU928158_2_1617 or CU928158_2_1886 or CU928158_2_3405 or CU928158_2_3656 or CU928158_2_667

5. p-Methylbenzaldehyde:NADP+ oxidoreductase, EC 1.2.1.28
   H2O + NADP + p-Tolualdehyde ⇌ 2 H+ + NADPH + Toluate  (cytosol)

6. rxn03934, EC 1.2.1.28
   H2O + NADP + o-Tolualdehyde ⇌ 2 H+ + NADPH + o-Toluate  (cytosol)

7. rxn03935, EC 1.2.1.28
   H2O + NADP + m-Tolualdehyde ⇌ 2 H+ + NADPH + m-toluate  (cytosol)

8. 3-hydroxybenzaldehyde:NAD+ oxidoreductase, EC 1.2.1.28
   H2O + NAD + 3-Hydroxybenzaldehyde ⇌ 2 H+ + NADH + 3-Hydroxybenzoate  (cytosol)
   Genes: CU928158_2_1428 or CU928158_2_1518 or CU928158_2_2914 or CU928158_2_382

Genes: CU928158_2_1428, CU928158_2_1518, CU928158_2_2914, CU928158_2_382, CU928158_2_1459, CU928158_2_1405, CU928158_2_1488, CU928158_2_1617, CU928158_2_1886, CU928158_2_3405, CU928158_2_3656, CU928158_2_667

Subsystem: toluene degradation to benzoate